One subsystem of bin20_SPAdes_re-assembly_contigs.fa_assembly.RAST.mdl (vicru93/Community-scale-metabolic-modelling-in-AD), a genome-scale metabolic model of an organism or community that the file does not name: 8 reactions.
The model file names no subsystems; reactions are grouped by the subsystem or pathway that their identifiers have in BiGG, VMH, KEGG or MetaCyc, so a group may be only a fragment of its pathway.

1. sn-Glycerol-3-phosphate:NADP+ 2-oxidoreductase, EC 1.1.1.94
   Glycerone-phosphate + NADPH + H+ → Glycerol-3-phosphate + NADP  (cytosol)

2. Lysophospholipase L2 (2-acylglycerophosphotidate, n-C18:0), EC 3.1.1.5
   ocdca + 2 H+ + Glycerol-3-phosphate → 2-octadecanoyl-sn-glycerol 3-phosphate + H2O  (cytosol)

3. Phospholipase A1 (phosphatidate, n-C18:0) (periplasm), EC 3.1.1.32
   H+ + ocdca + 2-octadecanoyl-sn-glycerol 3-phosphate → 1,2-dioctadecanoyl-sn-glycerol 3-phosphate + H2O  (cytosol)

4. CDP-diacylglycerol synthetase (n-C18:0), EC 2.7.7.41
   CTP + 1,2-dioctadecanoyl-sn-glycerol 3-phosphate → CDP-1,2-dioctadecanoylglycerol + PPi + H+  (cytosol)

5. Phosphatidylserine syntase (n-C18:0), EC 2.7.8.8
   L-Serine + CDP-1,2-dioctadecanoylglycerol → CMP + 2 H+ + phosphatidylserine dioctadecanoyl  (cytosol)

6. Phosphatidylserine decarboxylase (n-C18:0), EC 4.1.1.65
   phosphatidylserine dioctadecanoyl + 2 H+ → CO2 + phosphatidylethanolamine dioctadecanoyl  (cytosol)

7. Phosphatidylglycerol synthase (n-C18:0), EC 2.7.8.5
   Glycerol-3-phosphate + CDP-1,2-dioctadecanoylglycerol → CMP + Phosphatidylglycerophosphate dioctadecanoyl  (cytosol)

8. phosphatidylglycerol phosphate phosphatase (n-C18:0), EC 3.1.3.27
   Phosphatidylglycerophosphate dioctadecanoyl + H2O → Phosphate + H+ + Phosphatidylglycerol dioctadecanoyl  (cytosol)

Subsystem: Glycerophospholipid metabolism